# Glyoxylate and dicarboxylate metabolism - Mesomycoplasma hyorhinis MCLD
KEGG pathway mhm00630
Organism: Mesomycoplasma hyorhinis MCLD (Prokaryotes > Bacteria > Mycoplasmatota > Mesomycoplasma)
The steps and any description are KEGG's general ones. This genome's genes are matched to them by orthology.
Class: Metabolism > Carbohydrate metabolism

Reactions
  Glycine => L-Serine. 5,10-Methylenetetrahydrofolate + Glycine + H2O <=> Tetrahydrofolate + L-Serine (R00945, EC 2.1.2.1). Catalysed by glycine hydroxymethyltransferase: glyA (SRH_01215).
